One subsystem of AGORA2 Ruminococcaceae nov ERR1204059, a genome-scale metabolic model of Ruminococcaceae nov ERR1204059, version 2.01: 7 reactions and 5 genes.

1. Erythrose 4-phosphate dehydrogenase, EC 1.2.1.72
   D-Erythrose 4-phosphate + H2O + NAD+ ⇌ 4-Phospho-D-erythronate + 2 H+ + NADH  (cytosol)
   Genes: ERR1204059.contigs.RAST.CDS.2095 or ERR1204059.contigs.RAST.CDS.2654
   MetaNetX MNXR1822

2. Pyridoxine biosynthesis glutamine amidotransferase, EC 2.4.2.-
   Glyceraldehyde 3-phosphate + L-glutamine + D-ribulose 5-phosphate(2-) → L-glutamate + 3 H2O + H+ + phosphate + Pyridoxal 5-phosphate  (cytosol)
   MetaNetX MNXR79873

3. O-Phospho-4-hydroxy-L-threonine:2-oxoglutarate aminotransferase, EC 2.6.1.52
   L-glutamate + 2-Oxo-3-hydroxy-4-phosphobutanoate ⇌ 2-Oxoglutarate + O-Phospho-4-hydroxy-L-threonine  (cytosol)
   Genes: ERR1204059.contigs.RAST.CDS.1975
   MetaNetX MNXR32039

4. 4-Hydroxy-L-threonine synthase, EC 4.2.3.1
   H2O + O-Phospho-4-hydroxy-L-threonine → 4-Hydroxy-L-threonine + phosphate  (cytosol)
   Genes: ERR1204059.contigs.RAST.CDS.2765
   MetaNetX MNXR239

5. Pyridoxamine Kinase, EC 2.7.1.35
   ATP + Pyridoxamine → ADP + H+ + Pyridoxamine 5-phosphate  (cytosol)
   Genes: ERR1204059.contigs.RAST.CDS.2331
   Rhea 25107; KEGG R02493; MetaNetX MNXR103357

6. Pyridoxal Kinase, EC 2.7.1.35
   ATP + Pyridoxal → ADP + H+ + Pyridoxal 5-phosphate  (cytosol)
   Genes: ERR1204059.contigs.RAST.CDS.2331
   Rhea 10227; KEGG R00174; MetaNetX MNXR103361

7. Pyridoxine Kinase, EC 2.7.1.35
   ATP + Pyridoxine → ADP + H+ + Pyridoxine 5-phosphate  (cytosol)
   Genes: ERR1204059.contigs.RAST.CDS.2331
   Rhea 25111; KEGG R01909; MetaNetX MNXR103362

Genes: ERR1204059.contigs.RAST.CDS.2765, ERR1204059.contigs.RAST.CDS.2095, ERR1204059.contigs.RAST.CDS.2654, ERR1204059.contigs.RAST.CDS.1975, ERR1204059.contigs.RAST.CDS.2331

Subsystem: Vitamin B6 metabolism